Alternate Carbon Metabolism in an organism or community that the file does not name
Subsystem of bg11-EX_photon_e:478.046-treatment_3h_34.5Context_Model (extrevaro/e-merlin), a genome-scale metabolic model of an organism or community that the file does not name. It holds 17 reactions and 20 genes.
The model file names no subsystems; reactions are grouped by the subsystem or pathway that their identifiers have in BiGG, VMH, KEGG or MetaCyc, so a group may be only a fragment of its pathway.

1. Alcohol dehydrogenase (glycerol) (ALCD19), EC 1.1.1.21, 1.1.1.72
   H+ + NADH + D-Glyceraldehyde <-> NAD+ + Glycerol  (cytosol)
   Genes: SGL_RS04900

2. Glycerol dehydrogenase (GLYCDx), EC 1.1.1.6
   NAD+ + Glycerol -> H+ + NADH + Dihydroxyacetone  (cytosol)
   Genes: SGL_RS11025

3. Glycerol kinase (GLYK), EC 2.7.1.30
   ATP C10H12N5O13P3 + Glycerol -> ADP C10H12N5O10P2 + H+ + Glycerol 3-phosphate  (cytosol)
   Genes: SGL_RS11095

4. Hexokinase (D-fructose:ATP) (HEX7), EC 2.7.1.1, 2.7.1.4
   ATP C10H12N5O13P3 + D-Fructose -> ADP C10H12N5O10P2 + H+ + D-Fructose 6-phosphate  (cytosol)
   Genes: SGL_RS06955

5. Mannose-6-phosphate isomerase (MAN6PI), EC 5.3.1.8
   D-Mannose 6-phosphate <-> D-Fructose 6-phosphate  (cytosol)
   Genes: SGL_RS14110

6. Hydroxypyruvate reductase (NADH) (HPYRRx), EC 1.1.1.26, 1.1.1.29, 1.1.1.81
   H+ + NADH + Hydroxypyruvate -> NAD+ + (R)-Glycerate  (cytosol)
   Genes: SGL_RS08600 or SGL_RS17385

7. Tartronate semialdehyde reductase (TRSARr), EC 1.1.1, 1.1.1.60
   H+ + NADH + 2-Hydroxy-3-oxopropanoate <-> NAD+ + (R)-Glycerate  (cytosol)
   Genes: SGL_RS13640

8. Lacaldehyde reductase (S-propane-1,2-diol forming) (LCARS), EC 1.1.1.77
   H+ + NADH + L-Lactaldehyde <-> NAD+ + (S)-Propane-1,2-diol  (cytosol)
   Genes: SGL_RS15360

9. Deoxyribose-phosphate aldolase (DRPA), EC 4.1.2.4
   2-Deoxy-D-ribose 5-phosphate -> Acetaldehyde + Glyceraldehyde 3-phosphate  (cytosol)
   Genes: SGL_RS07490

10. Aldehyde dehydrogenase (acetaldehyde, NAD) (ALDD2x), EC 1.2.1.3, 1.2.1.5
   H2O + NAD+ + Acetaldehyde <-> 2 H+ + NADH + Acetate  (cytosol)
   Genes: SGL_RS15360

11. Phosphomannomutase (PMANM), EC 5.4.2.8
   D-Mannose 1-phosphate <-> D-Mannose 6-phosphate  (cytosol)
   Genes: SGL_RS09775 or SGL_RS17400

12. Phosphopentomutase (PPM), EC 5.4.2, 5.4.2.2, 5.4.2.7
   Alpha-D-Ribose 1-phosphate <-> Alpha-D-Ribose 5-phosphate  (cytosol)
   Genes: SGL_RS07655

13. Arginine deiminase (ARGDr), EC 3.5.3.6
   H2O + L-Arginine -> Ammonium + L-Citrulline  (cytosol)
   Genes: SGL_RS17085

14. Phosphofructokinase (PFK_2), EC 2.7.1.11, 2.7.1.144, 2.7.1.56
   ATP C10H12N5O13P3 + D-Tagatose 6-phosphate -> ADP C10H12N5O10P2 + H+ + D-Tagatose 1,6-biphosphate  (cytosol)
   Genes: SGL_RS03255

15. Phosphoglucomutase (PGMT), EC 5.4.2.2, 5.4.2.5, 5.4.2.8
   D-Glucose 1-phosphate <-> D-Glucose 6-phosphate  (cytosol)
   Genes: SGL_RS17740

16. Phosphoglycolate phosphatase (PGLYCP), EC 3.1.3.18
   H2O + 2-Phosphoglycolate -> Phosphate + Glycolate C2H3O3  (cytosol)
   Genes: SGL_RS04365 or SGL_RS06975 or SGL_RS18055

17. UDPglucose 4-epimerase (UDPG4E), EC 5.1.3.2
   UDPglucose <-> UDPgalactose  (cytosol)
   Genes: SGL_RS08980